A KEGG organism pathway
Organism: Sphingopyxis sp. 113P3 (Prokaryotes > Bacteria > Alphaproteobacteria > Sphingopyxis)
Genes are placed on KEGG's reference pathway by orthology. The organism may not use every step.

[Reaction sequence 1 (genes listed for only part of it)]
1) D-Erythrose 4-phosphate <=> 4-Phospho-D-erythronate. Reaction R01825. No gene is listed for this step.
2) 4-Phospho-D-erythronate <=> 2-Oxo-3-hydroxy-4-phosphobutanoate. Reaction R04210. No gene is listed for this step.
3) 2-Oxo-3-hydroxy-4-phosphobutanoate <=> O-Phospho-4-hydroxy-L-threonine. O-Phospho-4-hydroxy-L-threonine + 2-Oxoglutarate <=> 2-Oxo-3-hydroxy-4-phosphobutanoate + L-Glutamate (R05085, EC 2.6.1.52). Catalysed by phosphoserine aminotransferase: LH20_01565.
4) O-Phospho-4-hydroxy-L-threonine => 2-Amino-3-oxo-4-phosphonooxybutyrate. O-Phospho-4-hydroxy-L-threonine + NAD+ <=> 2-Amino-3-oxo-4-phosphonooxybutyrate + NADH + H+ (R05681, EC 1.1.1.262). Catalysed by 4-hydroxythreonine-4-phosphate dehydrogenase: pdxA (LH20_11745).
5) 2-Amino-3-oxo-4-phosphonooxybutyrate => 3-Amino-2-oxopropyl phosphate. 2-Amino-3-oxo-4-phosphonooxybutyrate <=> 3-Amino-2-oxopropyl phosphate + CO2 (R07406, EC 1.1.1.262). Catalysed by 4-hydroxythreonine-4-phosphate dehydrogenase: pdxA.
6) 3-Amino-2-oxopropyl phosphate => Pyridoxine phosphate. 3-Amino-2-oxopropyl phosphate + 1-Deoxy-D-xylulose 5-phosphate <=> Pyridoxine phosphate + Orthophosphate + 2 H2O (R05838, EC 2.6.99.2). Catalysed by pyridoxine 5-phosphate synthase: LH20_09600.
7) Pyridoxine phosphate => Pyridoxal phosphate. Pyridoxine phosphate + Oxygen <=> Hydrogen peroxide + Pyridoxal phosphate (R00278, EC 1.4.3.5). Catalysed by pyridoxamine 5'-phosphate oxidase: LH20_02525.

[Further reactions]
O-Phospho-4-hydroxy-L-threonine => 4-Hydroxy-L-threonine. O-Phospho-4-hydroxy-L-threonine + H2O <=> 4-Hydroxy-L-threonine + Orthophosphate (R05086, EC 4.2.3.1). Catalysed by threonine synthase: LH20_09650.
Pyridoxine <=> Pyridoxal. Pyridoxine + Oxygen <=> Pyridoxal + Hydrogen peroxide (R01711, EC 1.4.3.5). Catalysed by pyridoxamine 5'-phosphate oxidase: LH20_02525.
Pyridoxamine phosphate => Pyridoxal phosphate. Pyridoxamine phosphate + H2O + Oxygen <=> Pyridoxal phosphate + Ammonia + Hydrogen peroxide (R00277, EC 1.4.3.5). Catalysed by pyridoxamine 5'-phosphate oxidase: LH20_02525.
Pyridoxamine <=> Pyridoxal. Pyridoxamine + H2O + Oxygen <=> Pyridoxal + Ammonia + Hydrogen peroxide (R01710, EC 1.4.3.5). Catalysed by pyridoxamine 5'-phosphate oxidase: LH20_02525.

Name of this pathway: Vitamin B6 metabolism - Sphingopyxis sp. 113P3
KEGG pathway sphp00750
Class: Metabolism > Metabolism of cofactors and vitamins
